One subsystem of AGORA2 Acinetobacter baumannii AB 2009 04 01 7, a genome-scale metabolic model of Acinetobacter baumannii AB 2009 04 01 7, version 2.01: 6 reactions and 3 genes.

1. Chloramphenicol Microbiota nitroreduction
   Chloramphenicol + H+ + NADPH <-> H2O + NADP+ + Nitrosochloramphenicol  (cytosol)
   Genes: 1221263.3.2795.peg or 1221263.3.3215.peg or 1221263.3.661.peg

2. Cytochrome Cbb3 oxidase (Ubiquinol), periplasmatic
   4 H+ [cytosol] + 0.5 O2 [cytosol] + Ubiquinol-8 [cytosol] -> H2O [cytosol] + 4 H+ [periplasm] + Ubiquinone-8 [cytosol]

3. Clonazepam Microbiota nitroreduction
   Clonazepam + 3 H+ + 3 NADPH <-> 7-Aminoclonazepam + 2 H2O + 3 NADP+  (cytosol)
   Genes: 1221263.3.2795.peg or 1221263.3.3215.peg or 1221263.3.661.peg

4. H+/K+ Gastric/Non-Gastric P-ATPase And ABC ATPase, periplasmatic, EC 3.6.3.10, 3.6.3.12
   ATP [cytosol] + H2O [cytosol] + potassium [periplasm] -> ADP [cytosol] + H+ [periplasm] + potassium [cytosol] + phosphate [cytosol]

5. Nitrazepam Microbiota nitroreduction
   3 H+ + 3 NADPH + Nitrazepam, Benzalin, Neozepam <-> 7-Amino Nitrozepam + 2 H2O + 3 NADP+  (cytosol)
   Genes: 1221263.3.2795.peg or 1221263.3.3215.peg or 1221263.3.661.peg

6. NAD(P) transhydrogenase, periplasmatic, EC 1.6.1.1
   2 H+ [periplasm] + NADH [cytosol] + NADP+ [cytosol] -> 2 H+ [cytosol] + NAD+ [cytosol] + NADPH [cytosol]

Genes: 1221263.3.2795.peg, 1221263.3.3215.peg, 1221263.3.661.peg

Subsystem: Drug metabolism